4-oxopentanoate degradation in an organism or community that the file does not name
Subsystem of ccme_p (ZOROLOLO/Chroococcidiopsis_GEM), a genome-scale metabolic model of an organism or community that the file does not name. It holds 30 reactions and 12 genes.

- CoA + 3-Oxoadipyl-CoA -> Acetyl-CoA + Succinyl-CoA in the cytosol. Succinyl-CoA:acetyl-CoA C-acyltransferase (EC 2.3.1.16, 2.3.1.9), encoded by NZ_CP083761_1_3065 or NZ_CP083761_1_3509.
- 2 Acetyl-CoA <-> CoA + Acetoacetyl-CoA in the cytosol. Acetyl-CoA:acetyl-CoA C-acetyltransferase (EC 2.3.1.16, 2.3.1.9), encoded by NZ_CP083761_1_3065 or NZ_CP083761_1_3509.
- H+ + NADPH + Acetoacetyl-CoA -> NADP + (R)-3-Hydroxybutanoyl-CoA in the cytosol. (R)-3-Hydroxybutanoyl-CoA:NADP+ oxidoreductase (EC 1.1.1.36), encoded by NZ_CP083761_1_1433 or NZ_CP083761_1_2942 or NZ_CP083761_1_3066 or NZ_CP083761_1_3510.
- 2 H+ + NADPH + Acetoacetyl-CoA -> NADP + 3-Hydroxybutanoyl-CoA in the cytosol. (S)-3-Hydroxybutanoyl-CoA:NADP+ oxidoreductase (EC 1.1.1.36), encoded by NZ_CP083761_1_1433 or NZ_CP083761_1_2236 or NZ_CP083761_1_2942 or NZ_CP083761_1_3066 or NZ_CP083761_1_3510 or NZ_CP083762_1_676.
- NAD + M_3_Hydroxybutyryl_CoA <-> 2 H+ + NADH + Acetoacetyl-CoA in the cytosol. 3_Hydroxybutyryl_CoA_reductase (EC 1.1.1.36), encoded by NZ_CP083761_1_1433 or NZ_CP083761_1_2942 or NZ_CP083761_1_3066 or NZ_CP083761_1_3510.
- Acetyl-CoA + Propionyl-CoA <-> CoA + 2-Methylacetoacetyl-CoA in the cytosol. acetyl-CoA:propanoyl-CoA 2-C-acetyltransferase (EC 2.3.1.16, 2.3.1.9), encoded by NZ_CP083761_1_3065 or NZ_CP083761_1_3509.
- Acetyl-CoA + Butyryl-CoA <-> CoA + 3-Oxohexanoyl-CoA in the cytosol. butanoyl-CoA:acetyl-CoA C-butanoyltransferase (EC 2.3.1.16, 2.3.1.9), encoded by NZ_CP083761_1_3065 or NZ_CP083761_1_3509.
- H+ + NADPH + 3-Oxohexanoyl-CoA <-> NADP + (R)-Hydroxyhexanoyl-CoA in the cytosol. (3R)-3-Hydroxyacyl-CoA:NADP+ oxidoreductase (EC 1.1.1.36), encoded by NZ_CP083761_1_1433 or NZ_CP083761_1_2942 or NZ_CP083761_1_3066 or NZ_CP083761_1_3510.
- Acetyl-CoA + Octanoyl-CoA <-> CoA + 3-Oxodecanoyl-CoA in the cytosol. Octanoyl-CoA:acetyl-CoA C-acyltransferase (EC 2.3.1.16, 2.3.1.9), encoded by NZ_CP083761_1_3065 or NZ_CP083761_1_3509.
- H+ + NADPH + 3-Oxodecanoyl-CoA <-> NADP + (R)-Hydroxydecanoyl-CoA in the cytosol. (3R)-3-Hydroxyacyl-CoA:NADP+ oxidoreductase (EC 1.1.1.36), encoded by NZ_CP083761_1_1433 or NZ_CP083761_1_2942 or NZ_CP083761_1_3066 or NZ_CP083761_1_3510.
- Acetyl-CoA + Myristoyl-CoA <-> CoA + 3-Oxopalmitoyl-CoA in the cytosol. myristoyl-CoA:acetylCoA C-myristoyltransferase (EC 2.3.1.16, 2.3.1.9), encoded by NZ_CP083761_1_3065 or NZ_CP083761_1_3509.
- Acetyl-CoA + Decanoyl-CoA <-> CoA + 3-Oxododecanoyl-CoA in the cytosol. Decanoyl-CoA:acetyl-CoA C-acyltransferase (EC 2.3.1.16, 2.3.1.9), encoded by NZ_CP083761_1_3065 or NZ_CP083761_1_3509.
- H+ + NADPH + 3-Oxododecanoyl-CoA <-> NADP + (R)-3-Hydroxydodecanoyl-CoA in the cytosol. (R)-Hydroxyacyl-CoA:NADP oxidoreductase (EC 1.1.1.36), encoded by NZ_CP083761_1_1433 or NZ_CP083761_1_2942 or NZ_CP083761_1_3066 or NZ_CP083761_1_3510.
- Acetyl-CoA + Hexanoyl-CoA <-> CoA + 3-Oxooctanoyl-CoA in the cytosol. Hexanoyl-CoA:acetyl-CoA C-acyltransferase (EC 2.3.1.16, 2.3.1.9), encoded by NZ_CP083761_1_3065 or NZ_CP083761_1_3509.
- H+ + NADPH + 3-Oxooctanoyl-CoA <-> NADP + (R)-Hydroxyoctanoyl-CoA in the cytosol. (3R)-3-Hydroxyacyl-CoA:NADP+ oxidoreductase (EC 1.1.1.36), encoded by NZ_CP083761_1_1433 or NZ_CP083761_1_2942 or NZ_CP083761_1_3066 or NZ_CP083761_1_3510.
- CoA + Benzoyl acetyl-CoA <-> H+ + Acetyl-CoA + Benzoyl-CoA in the cytosol. rxn03796 (EC 2.3.1.16, 2.3.1.9), encoded by NZ_CP083761_1_3065 or NZ_CP083761_1_3509.
- Acetyl-CoA + Acyl-CoA <-> CoA + 3-Oxoacyl-CoA in the cytosol. Acyl-CoA:acetyl-CoA C-acyltransferase (EC 2.3.1.16, 2.3.1.9), encoded by NZ_CP083761_1_3065 or NZ_CP083761_1_3509.
- NADP + (R)-3-Hydroxyacyl-CoA <-> H+ + NADPH + 3-Oxoacyl-CoA in the cytosol. (3R)-3-Hydroxyacyl-CoA:NADP+ oxidoreductase (EC 1.1.1.36), encoded by NZ_CP083761_1_1433 or NZ_CP083761_1_3066 or NZ_CP083761_1_4426.
- Acetyl-CoA + Lauroyl-CoA <-> CoA + 3-Oxotetradecanoyl-CoA in the cytosol. Lauroyl-CoA:acetyl-CoA C-acyltransferase (EC 2.3.1.16, 2.3.1.9), encoded by NZ_CP083761_1_3065 or NZ_CP083761_1_3509.
- H+ + NADPH + 3-Oxotetradecanoyl-CoA <-> NADP + (R)-3-hydroxytetradecanoyl-coa in the cytosol. (3R)-3-Hydroxyacyl-CoA:NADP+ oxidoreductase (EC 1.1.1.36), encoded by NZ_CP083761_1_1433 or NZ_CP083761_1_2942 or NZ_CP083761_1_3066 or NZ_CP083761_1_3510.
- Acetyl-CoA + OPC6-CoA <-> CoA + 3-Oxo-OPC8-CoA in the cytosol. rxn07681 (EC 2.3.1.16, 2.3.1.9), encoded by NZ_CP083761_1_3065 or NZ_CP083761_1_3509.
- Acetyl-CoA + OPC4-CoA <-> CoA + 3-Oxo-OPC6-CoA in the cytosol. rxn07685 (EC 2.3.1.16, 2.3.1.9), encoded by NZ_CP083761_1_3065 or NZ_CP083761_1_3509.
- Acetyl-CoA + (+)-7-Isojasmonic acid CoA <-> CoA + 3-Oxo-OPC4-CoA in the cytosol. rxn07689 (EC 2.3.1.16, 2.3.1.9), encoded by NZ_CP083761_1_3065 or NZ_CP083761_1_3509.
- Acetyl-CoA + (4Z,7Z,10Z,13Z,16Z,19Z)-Docosahexaenoyl-CoA <-> CoA + (6Z,9Z,12Z,15Z,18Z,21Z)-3-Oxotetracosahexa-6,9,12,15,18,21-enoyl-CoA in the cytosol. rxn07727 (EC 2.3.1.16, 2.3.1.9), encoded by NZ_CP083761_1_3065 or NZ_CP083761_1_3509.
- Acetyl-CoA + (4Z,7Z,10Z,13Z,16Z)-Docosapentaenoyl-CoA <-> CoA + (6Z,9Z,12Z,15Z,18Z)-3-Oxotetracosapenta-6,9,12,15,18-enoyl-CoA in the cytosol. rxn07743 (EC 2.3.1.16, 2.3.1.9), encoded by NZ_CP083761_1_3065 or NZ_CP083761_1_3509.
- CoA + 7-Methyl-3-oxo-6-octenoyl-CoA <-> Acetyl-CoA + 5-Methylhex-4-enoyl-CoA in the cytosol. 7-methyl-3-oxo-6-octenoyl-CoA:acetyl-CoA C-acyltransferase (EC 2.3.1.16, 2.3.1.9), encoded by NZ_CP083761_1_3065 or NZ_CP083761_1_3509.
- CoA + 5-Methyl-3-oxo-4-hexenoyl-CoA <-> H+ + Acetyl-CoA + Dimethylacryloyl-CoA in the cytosol. 3-methylcrotonyl-CoA:acetyl-CoA C-acyltransferase (EC 2.3.1.16, 2.3.1.9), encoded by NZ_CP083761_1_3065 or NZ_CP083761_1_3509.
- ATP + CoA + Butyrate -> PPi + H+ + AMP + Butyryl-CoA in the cytosol. Butanoate:CoA ligase (AMP-forming) (EC 6.2.1.2, 6.2.1.3), encoded by NZ_CP083761_1_2260 or NZ_CP083761_1_5400 or NZ_CP083762_1_683.
- CoA + 3alpha,7alpha-Dihydroxy-5beta-24-oxocholestanoyl-CoA -> Propionyl-CoA + Chenodeoxyglycocholoyl-CoA in the cytosol. acetyl-CoA C-acyltransferase, putative / 3-ketoacyl-CoA thiolase, putative (EC 2.3.1.16, 2.3.1.9), encoded by NZ_CP083761_1_3065 or NZ_CP083761_1_3509.
- CoA + 3-Oxostearoyl-CoA -> H+ + Acetyl-CoA + Palmitoyl-CoA in the cytosol. 3-ketoacyl-CoA thiolase (EC 2.3.1.16, 2.3.1.9), encoded by NZ_CP083761_1_3065 or NZ_CP083761_1_3509.

Genes: NZ_CP083761_1_3065, NZ_CP083761_1_3509, NZ_CP083761_1_2260, NZ_CP083761_1_5400, NZ_CP083762_1_683, NZ_CP083761_1_1433, NZ_CP083761_1_2942, NZ_CP083761_1_3066, NZ_CP083761_1_3510, NZ_CP083761_1_2236, NZ_CP083762_1_676, NZ_CP083761_1_4426